Amino acids and related molecules in Bacteroides uniformis ATCC 8492
Subsystem of EMBL GEMs Bacteroides uniformis ATCC 8492, a genome-scale metabolic model of Bacteroides uniformis ATCC 8492. It holds 3 reactions and 3 genes.
The model file names no subsystems; reactions are grouped by the subsystem or pathway that their identifiers have in BiGG, VMH, KEGG or MetaCyc, so a group may be only a fragment of its pathway.

1. Imidazole glycerol 3 phosphate synthase, EC 2.4.2.-, 4.1.3.-, 4.3.2.
   L-Glutamine + 5-[(5-phospho-1-deoxyribulos-1-ylamino)methylideneamino]-1-(5-phosphoribosyl)imidazole-4-carboxamide => 5-Amino-1-(5-Phospho-D-ribosyl)imidazole-4-carboxamide + D-erythro-1-(Imidazol-4-yl)glycerol 3-phosphate + L-Glutamate + 2 H+  (cytosol)
   Genes: hisF [WP_005831425_1]

2. Histidinol phosphate transaminase, EC 2.6.1.9
   L-Glutamate + 3-(Imidazol-4-yl)-2-oxopropyl phosphate => 2-Oxoglutarate + H+ + L-Histidinol phosphate  (cytosol)
   Genes: QWU49_RS05615 [WP_005825966_1]

3. Imidazolonepropionase, EC 3.5.2, 3.5.2.7
   H2O + 4-Imidazolone-5-propanoate => N-Formimidoyl-L-glutamate  (cytosol)
   Genes: WP_005825653.1